GCF_000154205.1_ASM15420v1_genomic (zimmmermann-kogadeeva-group/GEMsembler): UTP and CTP dephosphorylation II
Organism: an organism or community that the file does not name
3 reactions and 29 genes.

1. ATP phosphohydrolase (protein-secreting), EC 7.6.2.2, 3.6.3.44
   H2O + ATP -> H+ + ADP + Phosphate  (cytosol)
   Genes: (NZ_DS362220.1_156118_154391 or NZ_DS362220.1_280963_281724 or NZ_DS362223.1_8180_8917 or NZ_DS362234.1_57484_58146 or NZ_DS362239.1_44210_42375 or NZ_DS362241.1_88526_86976 or NZ_DS362242.1_94551_96146 or NZ_DS362243.1_160065_160736 or NZ_DS362244.1_148924_150549 or NZ_DS362244.1_50205_51776 or NZ_DS362244.1_131730_131065 or NZ_DS362245.1_74772_73180 or NZ_DS362247.1_6200_5442 or NZ_DS362249.1_342942_341128 or NZ_DS362249.1_114550_113810 or NZ_DS362249.1_32964_32311) and (NZ_DS362236.1_14034_11236 or NZ_DS362240.1_78205_75455) and (NZ_DS362243.1_3359_5104 or NZ_DS362246.1_82022_80523) and NZ_DS362243.1_26043_24772 and (NZ_DS362243.1_5254_6573 or NZ_DS362246.1_86974_85475) and (NZ_DS362243.1_2500_3336 or NZ_DS362246.1_80329_79448) and NZ_DS362243.1_1893_2480 and NZ_DS362244.1_145035_143977 and NZ_DS362246.1_138161_137496

2. UTP:ammonia ligase(ADP-forming), EC 6.3.4.2
   ATP + NH3 + UTP -> 2 H+ + ADP + Phosphate + CTP  (cytosol)
   Genes: NZ_DS362246.1_96383_97999

3. UTP:L-glutamine amido-ligase (ADP-forming), EC 6.3.4.2
   H2O + ATP + L-Glutamine + UTP -> 2 H+ + ADP + Phosphate + L-Glutamate + CTP  (cytosol)
   Genes: NZ_DS362246.1_96383_97999